A KEGG organism pathway
Organism: Burkholderia pseudomallei TSV202 (Prokaryotes > Bacteria > Betaproteobacteria > Burkholderia)
The steps and any description are KEGG's general ones. This genome's genes are matched to them by orthology.

[Reaction sequence 1]
(1) L-Glutamate => gamma-L-Glutamyl-L-cysteine. ATP + L-Glutamate + L-Cysteine <=> ADP + Orthophosphate + gamma-L-Glutamyl-L-cysteine (R00894, EC 6.3.2.2). Catalysed by glutamate---cysteine ligase: gshA (X994_2559), gshA (X994_2261); glutamate---cysteine ligase / carboxylate-amine ligase: X994_2666.
(2) gamma-L-Glutamyl-L-cysteine => Glutathione. ATP + gamma-L-Glutamyl-L-cysteine + Glycine <=> ADP + Orthophosphate + Glutathione (R00497, EC 6.3.2.3). Catalysed by glutathione synthase: gshB (X994_2260).

[Further reactions]
- 5-Oxoproline => L-Glutamate. ATP + 5-Oxoproline + 2 H2O <=> ADP + Orthophosphate + L-Glutamate (R00251, EC 3.5.2.9). Catalysed by 5-oxoprolinase (ATP-hydrolysing) subunit A: X994_2443, X994_4480; 5-oxoprolinase (ATP-hydrolysing) subunit B: X994_2441; 5-oxoprolinase (ATP-hydrolysing) subunit C: X994_2442.
- NADPH + Glutathione disulfide => NADP+ + Glutathione. 2 Glutathione + NADP+ <=> Glutathione disulfide + NADPH + H+ (R00115, EC 1.8.1.7). Catalysed by glutathione reductase (NADPH): gor (X994_2399).
- Glutathione => Glutathione disulfide. Hydrogen peroxide + 2 Glutathione <=> Glutathione disulfide + 2 H2O (R00274, EC 1.11.1.9). Catalysed by glutathione peroxidase: X994_414.
- Glutathione => Cys-Gly + L-Glutamate. Glutathione + H2O <=> Cys-Gly + L-Glutamate (R00494, EC 3.4.19.13). Catalysed by gamma-glutamyltranspeptidase / glutathione hydrolase: X994_2023, ggt (X994_2281), ggt (X994_5839).
- Cys-Gly => Glycine + L-Cysteine. Cys-Gly + H2O <=> L-Cysteine + Glycine (R00899, EC 3.4.11.1, 3.4.11.2). Catalysed by leucyl aminopeptidase: X994_1769; aminopeptidase N: pepN (X994_3605), X994_3050.
- Glutathione + L-Amino acid => (5-L-Glutamyl)-L-amino acid + Cys-Gly. Glutathione + L-Amino acid <=> Cys-Gly + (5-L-Glutamyl)-L-amino acid (R01262, EC 2.3.2.2). Catalysed by gamma-glutamyltranspeptidase / glutathione hydrolase: X994_2023, ggt.
- RX + Glutathione => R-S-Glutathione. RX + Glutathione <=> Halide + R-S-Glutathione (R03522, EC 2.5.1.18). Catalysed by glutathione S-transferase: X994_53, X994_1496, X994_5128, X994_3977, X994_3263, X994_4678, X994_5746, X994_2436, X994_5035.
- R-S-Glutathione => R-S-Cysteinylglycine + L-Glutamate. R-S-Glutathione + H2O <=> R-S-Cysteinylglycine + L-Glutamate (R03916, EC 2.3.2.2). Catalysed by gamma-glutamyltranspeptidase / glutathione hydrolase: X994_2023, ggt.
- R-S-Cysteinylglycine => S-Substituted L-cysteine + Glycine. R-S-Cysteinylglycine + H2O <=> S-Substituted L-cysteine + Glycine (R04951, EC 3.4.11.1, 3.4.11.2). Catalysed by leucyl aminopeptidase: X994_1769; aminopeptidase N: pepN, X994_3050.
- Glutathione <=> Cys-Gly + 5-Oxoproline (R11861, EC 4.3.2.7). Catalysed by glutathione-specific gamma-glutamylcyclotransferase: X994_2044.
- Glutathione => Glutathione disulfide. 2 Glutathione + ROOH <=> Glutathione disulfide + H2O + ROH (R12578, EC 1.11.1.27). Catalysed by glutaredoxin/glutathione-dependent peroxiredoxin: X994_3130.
- NADP+ => NADPH. Isocitrate + NADP+ <=> 2-Oxoglutarate + CO2 + NADPH + H+ (R00267, EC 1.1.1.42). Catalysed by isocitrate dehydrogenase: icd (X994_1837).
- NADP+ => NADPH. 6-Phospho-D-gluconate + NADP+ <=> D-Ribulose 5-phosphate + CO2 + NADPH + H+ (R01528, EC 1.1.1.44). Catalysed by 6-phosphogluconate dehydrogenase: gnd (X994_5354).
- NADP+ => NADPH. beta-D-Glucose 6-phosphate + NADP+ <=> D-Glucono-1,5-lactone 6-phosphate + NADPH + H+ (R02736, EC 1.1.1.363, 1.1.1.49). Catalysed by glucose-6-phosphate 1-dehydrogenase: zwf (X994_3548).
- Putrescine => Spermidine. S-Adenosylmethioninamine + Putrescine <=> 5'-Methylthioadenosine + Spermidine (R01920, EC 2.5.1.16). Catalysed by spermidine synthase: X994_3198, X994_6005.
- Cadaverine => Aminopropylcadaverine. S-Adenosylmethioninamine + Cadaverine <=> 5'-Methylthioadenosine + Aminopropylcadaverine (R08359, EC 2.5.1.16). Catalysed by spermidine synthase: X994_3198, X994_6005.

[Compounds on the reference map, across all species]
NADPH; NADP+; Acetyl-CoA; L-Glutamate; Glycine; Glutathione; Ascorbate; L-Ornithine; L-Cysteine; Glutathione disulfide; Putrescine; L-Amino acid; Spermidine; gamma-L-Glutamyl-L-cysteine; Spermine; RX; Cys-Gly; Cadaverine; 5-Oxoproline; Trypanothione; R-S-Glutathione; Trypanothione disulfide; Bis-gamma-glutamylcystine; (5-L-Glutamyl)-L-amino acid; Dehydroascorbate; S-Substituted L-cysteine; S-Substituted N-acetyl-L-cysteine; R-S-Cysteinylglycine; Glutathionylspermidine; Glutathionylspermine; Bis(glutathionyl)spermine; Bis(glutathionyl)spermine disulfide; Aminopropylcadaverine; Glutathionylaminopropylcadaverine; Homotrypanothione; Homotrypanothione disulfide; Tryparedoxin; Tryparedoxin disulfide

This pathway is Glutathione metabolism - Burkholderia pseudomallei TSV202.
KEGG pathway but00480
Class: Metabolism > Metabolism of other amino acids

[Modules complete in this genome]
- Glutathione biosynthesis, glutamate => glutathione (M00118)

[Related pathways]
- Arginine biosynthesis; Alanine, aspartate and glutamate metabolism; Cysteine and methionine metabolism; Taurine and hypotaurine metabolism; Cyanoamino acid metabolism
